One subsystem of Model Exported from COBRA Toolbox (emilpaulitz/PCM), a genome-scale metabolic model of an organism or community that the file does not name: 35 reactions and 20 genes.

1. D-Fructose-1,6-bisphosphate 1-phosphohydrolase, EC 3.1.3.11
   H2O, water + Fructose 1,6-bisphosphate -> Orthophosphate + 2 H+, proton + D-Fructose 6-phosphate  (chloroplast)
   Genes: ATShahdara_3G49800

2. D-glyceraldehyde-3-phosphate:NADP+ oxidoreductase (phosphorylating), EC 1.2.1.13
   NADPH + H+, proton + 3-Phospho-D-glyceroyl phosphate -> NADP+ + Orthophosphate + Glyceraldehyde 3-phosphate  (chloroplast)
   Genes: ATShahdara_3G35800

3. D-glyceraldehyde-3-phosphate aldose-ketose-isomerase, EC 5.3.1.1
   Glyceraldehyde 3-phosphate -> glycerone phosphate  (chloroplast)
   Genes: ATShahdara_2G20520

4. D-glyceraldehyde-3-phosphate aldose-ketose-isomerase (reversible), EC 5.3.1.1
   glycerone phosphate -> Glyceraldehyde 3-phosphate  (chloroplast)
   Genes: ATShahdara_2G20520

5. D-Fructose 6-phosphate:D-glyceraldehyde-3-phosphate glycolaldehyde transferase, EC 2.2.1.1
   D-Fructose 6-phosphate + Glyceraldehyde 3-phosphate -> 2 H+, proton + Xylulose 5-phosphate + Erythrose 4-phosphate  (chloroplast)
   Genes: ATShahdara_2G43280

6. D-glyceraldehyde-3-phosphate:NADP+ oxidoreductase (phosphorylating), EC 1.2.1.13
   NADPH + H+, proton + 3-Phospho-D-glyceroyl phosphate -> NADP+ + Orthophosphate + Glyceraldehyde 3-phosphate  (chloroplast)
   Genes: ATShahdara_1G21710 and ATShahdara_1G42030

7. D-Fructose 6-phosphate:D-glyceraldehyde-3-phosphate glycolaldehyde transferase, EC 2.2.1.1
   D-Fructose 6-phosphate + Glyceraldehyde 3-phosphate -> 2 H+, proton + Xylulose 5-phosphate + Erythrose 4-phosphate  (chloroplast)
   Genes: ATShahdara_3G56120

8. D-glyceraldehyde-3-phosphate:NADP+ oxidoreductase (phosphorylating), EC 1.2.1.13
   NADPH + H+, proton + 3-Phospho-D-glyceroyl phosphate -> NADP+ + Orthophosphate + Glyceraldehyde 3-phosphate  (chloroplast)
   Genes: ATShahdara_1G21710 and ATShahdara_3G35800

9. D-fructose-1,6-bisphosphate D-glyceraldehyde-3-phosphate-lyase (glycerone-phosphate-forming) (reversible), EC 4.1.2.13
   4 H+, proton + glycerone phosphate + Glyceraldehyde 3-phosphate -> Fructose 1,6-bisphosphate  (chloroplast)
   Genes: ATShahdara_2G10110

10. D-fructose-1,6-bisphosphate D-glyceraldehyde-3-phosphate-lyase (glycerone-phosphate-forming), EC 4.1.2.13
   Fructose 1,6-bisphosphate -> 4 H+, proton + glycerone phosphate + Glyceraldehyde 3-phosphate  (chloroplast)
   Genes: ATShahdara_2G10110

11. D-glyceraldehyde-3-phosphate:NADP+ oxidoreductase (phosphorylating), EC 1.2.1.13
   NADPH + H+, proton + 3-Phospho-D-glyceroyl phosphate -> NADP+ + Orthophosphate + Glyceraldehyde 3-phosphate  (chloroplast)
   Genes: ATShahdara_1G42030 and ATShahdara_3G35800

12. D-fructose-1,6-bisphosphate D-glyceraldehyde-3-phosphate-lyase (glycerone-phosphate-forming) (reversible), EC 4.1.2.13
   4 H+, proton + glycerone phosphate + Glyceraldehyde 3-phosphate -> Fructose 1,6-bisphosphate  (chloroplast)
   Genes: ATShahdara_2G20670

13. D-fructose-1,6-bisphosphate D-glyceraldehyde-3-phosphate-lyase (glycerone-phosphate-forming), EC 4.1.2.13
   Fructose 1,6-bisphosphate -> 4 H+, proton + glycerone phosphate + Glyceraldehyde 3-phosphate  (chloroplast)
   Genes: ATShahdara_2G20670

14. D-Fructose 6-phosphate:D-glyceraldehyde-3-phosphate glycolaldehyde transferase (reversible), EC 2.2.1.1
   2 H+, proton + Xylulose 5-phosphate + Erythrose 4-phosphate -> D-Fructose 6-phosphate + Glyceraldehyde 3-phosphate  (chloroplast)
   Genes: ATShahdara_2G43280

15. D-fructose-1,6-bisphosphate D-glyceraldehyde-3-phosphate-lyase (glycerone-phosphate-forming) (reversible), EC 4.1.2.13
   4 H+, proton + glycerone phosphate + Glyceraldehyde 3-phosphate -> Fructose 1,6-bisphosphate  (chloroplast)
   Genes: ATShahdara_4G45900

16. D-fructose-1,6-bisphosphate D-glyceraldehyde-3-phosphate-lyase (glycerone-phosphate-forming), EC 4.1.2.13
   Fructose 1,6-bisphosphate -> 4 H+, proton + glycerone phosphate + Glyceraldehyde 3-phosphate  (chloroplast)
   Genes: ATShahdara_4G45900

17. D-Fructose 6-phosphate:D-glyceraldehyde-3-phosphate glycolaldehyde transferase (reversible), EC 2.2.1.1
   2 H+, proton + Xylulose 5-phosphate + Erythrose 4-phosphate -> D-Fructose 6-phosphate + Glyceraldehyde 3-phosphate  (chloroplast)
   Genes: ATShahdara_3G56120

18. sedoheptulose 1,7-bisphosphate D-glyceraldehyde-3-phosphate-lyase (reversible), EC 4.1.2.13
   glycerone phosphate + Erythrose 4-phosphate -> Sedoheptulose 1,7-bisphosphate  (chloroplast)
   Genes: ATShahdara_2G10110

19. sedoheptulose 1,7-bisphosphate D-glyceraldehyde-3-phosphate-lyase, EC 4.1.2.13
   Sedoheptulose 1,7-bisphosphate -> glycerone phosphate + Erythrose 4-phosphate  (chloroplast)
   Genes: ATShahdara_2G10110

20. sedoheptulose 1,7-bisphosphate D-glyceraldehyde-3-phosphate-lyase (reversible), EC 4.1.2.13
   glycerone phosphate + Erythrose 4-phosphate -> Sedoheptulose 1,7-bisphosphate  (chloroplast)
   Genes: ATShahdara_2G20670

21. sedoheptulose 1,7-bisphosphate D-glyceraldehyde-3-phosphate-lyase, EC 4.1.2.13
   Sedoheptulose 1,7-bisphosphate -> glycerone phosphate + Erythrose 4-phosphate  (chloroplast)
   Genes: ATShahdara_2G20670

22. sedoheptulose 1,7-bisphosphate D-glyceraldehyde-3-phosphate-lyase (reversible), EC 4.1.2.13
   glycerone phosphate + Erythrose 4-phosphate -> Sedoheptulose 1,7-bisphosphate  (chloroplast)
   Genes: ATShahdara_4G45900

23. sedoheptulose 1,7-bisphosphate D-glyceraldehyde-3-phosphate-lyase, EC 4.1.2.13
   Sedoheptulose 1,7-bisphosphate -> glycerone phosphate + Erythrose 4-phosphate  (chloroplast)
   Genes: ATShahdara_4G45900

24. Sedoheptulose 1,7-bisphosphate 1-phosphohydrolase, EC 3.1.3.11, 3.1.3.37
   H2O, water + Sedoheptulose 1,7-bisphosphate -> Orthophosphate + Sedoheptulose 7-phosphate  (chloroplast)
   Genes: ATShahdara_3G51510

25. D-Ribulose-5-phosphate 3-epimerase (reversible), EC 5.1.3.1
   Xylulose 5-phosphate -> Ribulose 5-phosphate  (chloroplast)
   Genes: ATShahdara_5G60000

26. D-Ribulose-5-phosphate 3-epimerase, EC 5.1.3.1
   Ribulose 5-phosphate -> Xylulose 5-phosphate  (chloroplast)
   Genes: ATShahdara_5G60000

27. Ru5P kinase, EC 2.7.1.19
   Adenosine 5-triphosphate + Ribulose 5-phosphate -> Adenosine 5-diphosphate + H+, proton + Ribulose 1,5-bisphosphate  (chloroplast)
   Genes: ATShahdara_1G38580

28. ATP:3-phospho-D-glycerate 1-phosphotransferase (reversible), EC 2.7.2.3
   Adenosine 5-diphosphate + 3-Phospho-D-glyceroyl phosphate -> Adenosine 5-triphosphate + 3-Phosphoglycerate  (chloroplast)
   Genes: ATShahdara_1G51520

29. ATP:3-phospho-D-glycerate 1-phosphotransferase, EC 2.7.2.3
   Adenosine 5-triphosphate + 3-Phosphoglycerate -> Adenosine 5-diphosphate + 3-Phospho-D-glyceroyl phosphate  (chloroplast)
   Genes: ATShahdara_1G51520

30. ATP:3-phospho-D-glycerate 1-phosphotransferase (reversible), EC 2.7.2.3
   Adenosine 5-diphosphate + 3-Phospho-D-glyceroyl phosphate -> Adenosine 5-triphosphate + 3-Phosphoglycerate  (chloroplast)
   Genes: ATShahdara_3G20990

31. ATP:3-phospho-D-glycerate 1-phosphotransferase, EC 2.7.2.3
   Adenosine 5-triphosphate + 3-Phosphoglycerate -> Adenosine 5-diphosphate + 3-Phospho-D-glyceroyl phosphate  (chloroplast)
   Genes: ATShahdara_3G20990

32. RuBisCO, EC 4.1.1.39
   H2O, water + Ribulose 1,5-bisphosphate + CO2, carbon dioxide -> 2 H+, proton + 2 3-Phosphoglycerate + rubisco carboxylation/oxygenation constraint  (chloroplast)
   Genes: ATShahdara_CG10120 and ATShahdara_1G59790

33. RuBisCO, EC 4.1.1.39
   H2O, water + Ribulose 1,5-bisphosphate + CO2, carbon dioxide -> 2 H+, proton + 2 3-Phosphoglycerate + rubisco carboxylation/oxygenation constraint  (chloroplast)
   Genes: ATShahdara_CG10120 and ATShahdara_5G37940

34. RuBisCO, EC 4.1.1.39
   H2O, water + Ribulose 1,5-bisphosphate + CO2, carbon dioxide -> 2 H+, proton + 2 3-Phosphoglycerate + rubisco carboxylation/oxygenation constraint  (chloroplast)
   Genes: ATShahdara_CG10120 and ATShahdara_5G37950

35. RuBisCO, EC 4.1.1.39
   H2O, water + Ribulose 1,5-bisphosphate + CO2, carbon dioxide -> 2 H+, proton + 2 3-Phosphoglycerate + rubisco carboxylation/oxygenation constraint  (chloroplast)
   Genes: ATShahdara_CG10120 and ATShahdara_5G37960

Subsystem: MetaCyc:Calvin-Benson-Bassham cycle